mcadre_results (LewisLabUCSD/iCHO3K): CoA Catabolism
Organism: Homo sapiens
4 reactions and 4 genes.

1. pyrophasphatase (dephospho-CoA) (DPCOAPP), EC 3.6.1.9
   Dephospho-CoA + H2O -> AMP + 2 H+ + Pantetheine 4'-phosphate  (cytosol)

2. phosphatase (pan4p) (PAN4PP), EC 3.1.3.-
   H2O + Pantetheine 4'-phosphate -> Phosphate + Pantetheine  (cytosol)

3. Hydrolase Class ( RXN R02973) (PNTEH), EC 3.5.1.92
   H2O + Pantetheine -> Cysteamine + (R)-Pantothenate  (cytosol)
   Genes: (VNN1) and (VNN2) and (VNN3P) or (VNN1) and (VNN2) and (VNN3P) or (VNN1) and (VNN2) and (VNN3P) or (VNN1) and (VNN3P) and (VNN2) or (VNN2) and (VNN1) and (VNN3P) or (VNN1) and (VNN3P) and (VNN2)

4. lysosomal acid phosphorylase (CoA) (LAPCOAl)
   CoA + H2O -> Dephospho-CoA + Phosphate  (lysosome)
   Genes: ACP2